gapseq_com (YunliEricHsieh/IMIC): MQL6-NADH-OXIDO
Organism: an organism or community that the file does not name
10 reactions and 13 genes.
The model file names no subsystems; reactions are grouped by the subsystem or pathway that their identifiers have in BiGG, VMH, KEGG or MetaCyc, so a group may be only a fragment of its pathway.

- H+-c0 + NADH-c0 + Menaquinone 7-c0 → NAD-c0 + mql7-c0 in the c 8. quinone reductase, encoded by HLX50_09770 or HLX50_23190.
- H+-c0 + NADH-c0 + Chinone-c0 → Quinol-c0 + NAD-c0 in the c 8. NADH:quinone oxidoreductase, encoded by HLX50_20085 or HLX50_22525.
- H+-c0 + NADH-c0 + 2-Demethylmenaquinone 8-c0 → 2-Demethylmenaquinol 8-c0 + NAD-c0 in the c 8. quinone reductase, encoded by HLX50_08820.
- H+-c0 + Ubiquinone-8-c0 + NADPH-c0 → Ubiquinol-8-c0 + NADP-c0 in the c 8. quinone reductase, encoded by HLX50_07305 or HLX50_07780.
- H+-c0 + 2-Demethylmenaquinone 8-c0 + NADPH-c0 → NADP-c0 + 2-Demethylmenaquinol 8-c0 in the c 8. quinone reductase, encoded by HLX50_10565 or HLX50_14695 or HLX50_15330.
- H+-c0 + Menaquinone6-c0 + NADPH-c0 → NADP-c0 + Menaquinol6-c0 in the c 8. quinone reductase, encoded by HLX50_21315.
- H+-c0 + DMK-6-c0 + NADPH-c0 → NADP-c0 + DMKH2-6-c0 in the c 8. quinone reductase, encoded by HLX50_22410.
- H+-c0 + NADH-c0 + DMK-6-c0 → NAD-c0 + DMKH2-6-c0 in the c 8. quinone reductase, encoded by HLX50_07270.
- H+-c0 + NADH-c0 + Menaquinone6-c0 → Menaquinol6-c0 + NAD-c0 in the c 8. quinone reductase, no gene assigned.
- H+-c0 + NADH-c0 + Ubiquinone-8-c0 → Ubiquinol-8-c0 + NAD-c0 in the c 8. quinone reductase, no gene assigned.